Triacylglycerol Degradation TG(22:1(13Z)/22:0/18:1(9Z)) (SMP0014176, PW015040)

Organism: Arabidopsis thaliana
Category: Metabolite Pathway / Metabolic

Reactions and transport
1. Water + TG(22:1(13Z)/22:0/18:1(9Z)) => Oleic acid + Hydrogen Ion + DG(22:1(13Z)/22:0/0:0); catalyst: triacylglycerol lipase (SDP1); EC 3.1.1.3
2. Water + DG(22:1(13Z)/22:0/0:0) => MG(0:0/22:0/0:0) + Hydrogen Ion + Erucic acid; catalyst: diglyceride lipase (?); EC 3.1.1.34/3.1.1.79
3. MG(0:0/22:0/0:0) => MG(22:0/0:0/0:0); spontaneous
4. Water + MG(22:0/0:0/0:0) => Glycerol + Hydrogen Ion + Behenic acid; catalyst: acylhydrolase (DSEL); EC 3.1.1.23
5. Glycerol + Adenosine triphosphate <=> Adenosine diphosphate + Hydrogen Ion + Glycerol 3-phosphate; catalyst: glycerol kinase (NHO1); EC 2.7.1.30
6. Transport: Glycerol 3-phosphate [Cytosol] => Glycerol 3-phosphate [Mitochondrial Inner Membrane]; transporter: glycerol 3-phosphate transporter (?)
7. Glycerol 3-phosphate + an electron-transfer quinone => Glycerone phosphate + electron-transfer quinol; catalyst: glycerol-3-phosphate dehydrogenase (SDP6); EC 1.1.5.3

Linked pathways
diacylglycerol and triacylglycerol biosynthesis via TG(22:1(13Z)/22:0/18:1(9Z))

Proteins
glycerol kinase (NHO1, Q9M8L4); acylhydrolase (DSEL, O49523); glycerol 3-phosphate transporter (?, Z0Z000); glycerol-3-phosphate dehydrogenase (SDP6, Q9SS48); diglyceride lipase (?, Z0Z000); triacylglycerol lipase (SDP1, Q9LZA6)

Metabolites
Adenosine diphosphate; Adenosine triphosphate; Behenic acid; DG(22:1(13Z)/22:0/0:0); Erucic acid; Glycerol; Glycerol 3-phosphate; Glycerone phosphate; Hydrogen Ion; MG(0:0/22:0/0:0); MG(22:0/0:0/0:0); Oleic acid; TG(22:1(13Z)/22:0/18:1(9Z)); Water; an electron-transfer quinone; electron-transfer quinol

Description
In higher plants, the primary seed storage reserve is triacylglycerol rather than carbohydrates. Thus, triacylglycerol degradation is an important pathway from which plants obtain energy for growth. First, triacylglycerol lipase, an enzyme localized to the oil body (storage vacuole) membrane, catalyzes the conversion of a triglyceride into a 1,2-diglyceride. Second, the predicted enzyme diglyceride lipase (coloured orange in the image) is theorized to catalyze the conversion of a 1,2-diglyceride iinto a 2-acylglycerol. Third, a 2-acylglycerol is spontaneously converted into a 1-monoglyceride. Fourth, acylhydrolase catalyzes the conversion of a 1-monoglyceride into glycerol. Fifth, glycerol kinase catalyzes the conversion of glycerol into glycerol 3-phosphate. Sixth, glycerol-3-phosphate dehydrogenase (coloured dark green in the image), localized to the mitochondrial inner membrane, catalyzes the conversion of glycerol 3-phosphate into glycerone phosphate.

References
PMID 22303259, PMID 21477884, PMID 14756771, PMID 12586344, PMID 11130712, PMID 27862469, PMID 11130713